# Metabolic pathways - Yersinia pestis Z176003 (part 9 of 9)
KEGG pathway ypz01100
Organism: Yersinia pestis Z176003 (Prokaryotes > Bacteria > Enterobacteria > Yersinia)
The steps and any description are KEGG's general ones. This genome's genes are matched to them by orthology.

Further reactions:
- O-Acetyl-L-homoserine <=> L-Homoserine. Acetyl-CoA + L-Homoserine <=> CoA + O-Acetyl-L-homoserine (R01776, EC 2.3.1.31). Catalysed by homoserine O-succinyltransferase/O-acetyltransferase: metA.
- O-Acetyl-L-homoserine <=> L-Homocysteine. O-Acetyl-L-homoserine + Thiosulfate + Thioredoxin + H+ <=> L-Homocysteine + Sulfite + Thioredoxin disulfide + Acetate (R02026). Catalysed by cystathionine gamma-synthase: YPZ3_0098.
- Mannitol <=> D-Mannitol 1-phosphate. D-Mannitol 1-phosphate + H2O <=> Mannitol + Orthophosphate (R02167, EC 3.1.3.22). Catalysed by mannitol-1-/sugar-/sorbitol-6-phosphatase: YPZ3_2264; mannitol-1-/sugar-/sorbitol-6-/2-deoxyglucose-6-phosphatase: YPZ3_1447.
- D-Mannitol 1-phosphate <=> D-Fructose 6-phosphate. D-Mannitol 1-phosphate + NAD+ <=> D-Fructose 6-phosphate + NADH + H+ (R00758, EC 1.1.1.17). Catalysed by mannitol-1-phosphate 5-dehydrogenase: mtlD (YPZ3_3489).
- Arachidonate <=> Phosphatidylcholine. Phosphatidylcholine + H2O <=> 1-Acyl-sn-glycero-3-phosphocholine + Arachidonate (R01317, EC 3.1.1.4). Catalysed by phospholipase A1/A2: pldA.
- Nicotinamide-beta-riboside <=> Nicotinamide. Nicotinamide-beta-riboside + Orthophosphate <=> Nicotinamide + alpha-D-Ribose 1-phosphate (R02294, EC 2.4.2.1). Catalysed by purine-nucleoside phosphorylase: xapA; purine-nucleoside phosphorylase: deoD.
- Nicotinamide-beta-riboside <=> Nicotinamide D-ribonucleotide. Nicotinamide D-ribonucleotide + H2O <=> Nicotinamide-beta-riboside + Orthophosphate (R02323, EC 3.1.3.5). Catalysed by 5'-nucleotidase: nagD; 5'/3'-nucleotidase: YPZ3_2957; 5'-nucleotidase / UDP-sugar diphosphatase: YPZ3_2724.
- Nicotinamide D-ribonucleotide <=> NAD+. NAD+ + H2O <=> AMP + Nicotinamide D-ribonucleotide (R00103, EC 3.6.1.22, 3.6.1.9). Catalysed by NAD+ diphosphatase: nudC; nucleoside triphosphate diphosphatase: YPZ3_2976.
- Nicotinamide D-ribonucleotide <=> NAD+. ATP + Nicotinamide D-ribonucleotide <=> Diphosphate + NAD+ (R00137, EC 2.7.7.1, 2.7.7.18). Catalysed by nicotinate-nucleotide adenylyltransferase: nadD; HTH-type transcriptional regulator, transcriptional repressor of NAD biosynthesis genes: nadR.
- Nicotinamide D-ribonucleotide <=> Nicotinate D-ribonucleotide. Nicotinamide D-ribonucleotide + H2O <=> Nicotinate D-ribonucleotide + Ammonia (R02322, EC 3.5.1.42). Catalysed by nicotinamide-nucleotide amidase: YPZ3_2911.
- Nicotinamide-beta-riboside <=> Nicotinamide D-ribonucleotide. ATP + Nicotinamide-beta-riboside <=> ADP + Nicotinamide D-ribonucleotide (R02324, EC 2.7.1.22). Catalysed by HTH-type transcriptional regulator, transcriptional repressor of NAD biosynthesis genes: nadR.
- L-Rhamnose <=> L-Rhamnulose (R02437, EC 5.3.1.14). Catalysed by L-rhamnose isomerase: rhaA (YPZ3_0284).
- L-Rhamnulose <=> L-Rhamnulose 1-phosphate. ATP + L-Rhamnulose <=> ADP + L-Rhamnulose 1-phosphate (R03014, EC 2.7.1.5). Catalysed by rhamnulokinase: rhaB.
- L-Rhamnulose 1-phosphate <=> Glycerone phosphate. L-Rhamnulose 1-phosphate <=> Glycerone phosphate + (S)-Lactaldehyde (R02263, EC 4.1.2.19). Catalysed by rhamnulose-1-phosphate aldolase: rhaD.
- 2,4-Diketo-3-deoxy-L-fuconate <=> (S)-Lactate. 2,4-Diketo-3-deoxy-L-fuconate + H2O <=> (S)-Lactate + Pyruvate (R10691, EC 3.7.1.26). Catalysed by 2,4-didehydro-3-deoxy-L-rhamnonate hydrolase: YPZ3_1430.
- Deoxycytidine <=> Deoxyuridine. Deoxycytidine + H2O <=> Deoxyuridine + Ammonia (R02485, EC 3.5.4.5). Catalysed by cytidine deaminase: cdd.
- Deoxyuridine <=> dUMP. ATP + Deoxyuridine <=> ADP + dUMP (R02099, EC 2.7.1.21). Catalysed by thymidine kinase: YPZ3_1669.
- Deoxyuridine <=> dUMP. dUMP + H2O <=> Deoxyuridine + Orthophosphate (R02102, EC 3.1.3.5, 3.1.3.89, 3.1.3.-). Catalysed by 5'-nucleotidase: nagD; 5'/3'-nucleotidase: YPZ3_2957; 5'-deoxynucleotidase: YPZ3_2262; pyrimidine 5'-nucleotidase: YPZ3_1576; 5'-nucleotidase / UDP-sugar diphosphatase: YPZ3_2724.
- Deoxyuridine <=> Uracil. Deoxyuridine + Orthophosphate <=> Uracil + 2-Deoxy-D-ribose 1-phosphate (R02484, EC 2.4.2.3, 2.4.2.4, 2.4.2.1). Catalysed by uridine phosphorylase: udp; thymidine phosphorylase: YPZ3_0424, YPZ3_0425; purine-nucleoside phosphorylase: xapA; purine-nucleoside phosphorylase: deoD.
- (R)-S-Lactoylglutathione <=> Methylglyoxal. (R)-S-Lactoylglutathione <=> Glutathione + Methylglyoxal (R02530, EC 4.4.1.5). Catalysed by lactoylglutathione lyase: gloA (YPZ3_1503).
- Mannitol <=> D-Mannitol 1-phosphate. Protein N(pi)-phospho-L-histidine + Mannitol <=> Protein histidine + D-Mannitol 1-phosphate (R02704, EC 2.7.1.197). Catalysed by mannitol PTS system EIICBA or EIICB component: mtlA (YPZ3_3490).
- beta-D-Fructose 6-phosphate <=> alpha-D-Glucose 6-phosphate. alpha-D-Glucose 6-phosphate <=> beta-D-Fructose 6-phosphate (R02740, EC 5.3.1.9). Catalysed by glucose-6-phosphate isomerase: pgi.
- 2-Deoxy-D-ribose 1-phosphate <=> 2-Deoxy-D-ribose 5-phosphate (R02749, EC 5.4.2.7). Catalysed by phosphopentomutase: deoB.
- 2-Deoxy-D-ribose 5-phosphate <=> D-Glyceraldehyde 3-phosphate. 2-Deoxy-D-ribose 5-phosphate <=> D-Glyceraldehyde 3-phosphate + Acetaldehyde (R01066, EC 4.1.2.4). Catalysed by deoxyribose-phosphate aldolase: deoC (YPZ3_0423), YPZ3_1211, YPZ3_3112.
- 2-Deoxy-D-ribose 5-phosphate <=> Deoxyribose. 2-Deoxy-D-ribose 5-phosphate + ADP <=> Deoxyribose + ATP (R02750, EC 2.7.1.15). Catalysed by ribokinase: rbsK, YPZ3_3111.
- 3-Oxoacyl-[acyl-carrier protein] <=> (3R)-3-Hydroxyacyl-[acyl-carrier protein]. (3R)-3-Hydroxyacyl-[acyl-carrier protein] + NADP+ <=> 3-Oxoacyl-[acyl-carrier protein] + NADPH + H+ (R02767, EC 1.1.1.100). Catalysed by 3-oxoacyl-[acyl-carrier protein] reductase: YPZ3_1327, fabG.
- (3R)-3-Hydroxyacyl-[acyl-carrier protein] <=> trans-2,3-Dehydroacyl-[acyl-carrier protein]. (3R)-3-Hydroxyacyl-[acyl-carrier protein] <=> trans-2,3-Dehydroacyl-[acyl-carrier protein] + H2O (R10208, EC 4.2.1.59). Catalysed by 3-hydroxyacyl-[acyl-carrier protein] dehydratase / trans-2-decenoyl-[acyl-carrier protein] isomerase: fabA; 3-hydroxyacyl-[acyl-carrier-protein] dehydratase: fabZ.
- UDP-N-acetylmuramoyl-L-alanine <=> UDP-N-acetylmuramoyl-L-alanyl-D-glutamate. ATP + UDP-N-acetylmuramoyl-L-alanine + D-Glutamate <=> ADP + Orthophosphate + UDP-N-acetylmuramoyl-L-alanyl-D-glutamate (R02783, EC 6.3.2.9). Catalysed by UDP-N-acetylmuramoylalanine--D-glutamate ligase: murD (YPZ3_0531).
- UDP-N-acetylmuramoyl-L-alanyl-gamma-D-glutamyl-L-lysine <=> UDPMurNAc(oyl-L-Ala-D-gamma-Glu-L-Lys-D-Ala-D-Ala). ATP + UDP-N-acetylmuramoyl-L-alanyl-gamma-D-glutamyl-L-lysine + D-Alanyl-D-alanine <=> ADP + Orthophosphate + UDPMurNAc(oyl-L-Ala-D-gamma-Glu-L-Lys-D-Ala-D-Ala) (R04573, EC 6.3.2.10). Catalysed by UDP-N-acetylmuramoyl-tripeptide--D-alanyl-D-alanine ligase: murF.
- UDPMurNAc(oyl-L-Ala-D-gamma-Glu-L-Lys-D-Ala-D-Ala) <=> MurAc(oyl-L-Ala-D-gamma-Glu-L-Lys-D-Ala-D-Ala)-diphospho-undecaprenol. UDPMurNAc(oyl-L-Ala-D-gamma-Glu-L-Lys-D-Ala-D-Ala) + di-trans,poly-cis-Undecaprenyl phosphate <=> UMP + MurAc(oyl-L-Ala-D-gamma-Glu-L-Lys-D-Ala-D-Ala)-diphospho-undecaprenol (R05629, EC 2.7.8.13). Catalysed by phospho-N-acetylmuramoyl-pentapeptide-transferase: mraY.
- MurAc(oyl-L-Ala-D-gamma-Glu-L-Lys-D-Ala-D-Ala)-diphospho-undecaprenol <=> Undecaprenyl-diphospho-N-acetylmuramoyl-(N-acetylglucosamine)-L-alanyl-gamma-D-glutamyl-L-lysyl-D-alanyl-D-alanine. MurAc(oyl-L-Ala-D-gamma-Glu-L-Lys-D-Ala-D-Ala)-diphospho-undecaprenol + UDP-N-acetyl-alpha-D-glucosamine <=> Undecaprenyl-diphospho-N-acetylmuramoyl-(N-acetylglucosamine)-L-alanyl-gamma-D-glutamyl-L-lysyl-D-alanyl-D-alanine + UDP (R05662, EC 2.4.1.227). Catalysed by UDP-N-acetylglucosamine--N-acetylmuramyl-(pentapeptide) pyrophosphoryl-undecaprenol N-acetylglucosamine transferase: murG.
- XTP <=> Xanthosine 5'-phosphate. XTP + H2O <=> Xanthosine 5'-phosphate + Diphosphate (R02720, EC 3.6.1.66). Catalysed by XTP/dITP diphosphohydrolase: YPZ3_0782.
- Pantetheine <=> Pantetheine 4'-phosphate. ATP + Pantetheine <=> ADP + Pantetheine 4'-phosphate (R02971, EC 2.7.1.33). Catalysed by type I pantothenate kinase: coaA.
- UDP-N-acetylmuramoyl-L-alanine <=> UDP-N-acetylmuramate. ATP + UDP-N-acetylmuramate + L-Alanine <=> ADP + Orthophosphate + UDP-N-acetylmuramoyl-L-alanine (R03193, EC 6.3.2.8). Catalysed by UDP-N-acetylmuramate--alanine ligase: YPZ3_0534.
- O-Acetyl-L-homoserine <=> L-Cystathionine. O-Acetyl-L-homoserine + L-Cysteine <=> L-Cystathionine + Acetate (R03217, EC 2.5.1.48). Catalysed by cystathionine gamma-synthase: YPZ3_0098.
- 3-Hydroxyphenylacetate <=> 3,4-Dihydroxyphenylacetate. 3-Hydroxyphenylacetate + Oxygen + NADH + H+ <=> 3,4-Dihydroxyphenylacetate + NAD+ + H2O (R03299, EC 1.14.14.9). Catalysed by 4-hydroxyphenylacetate 3-monooxygenase: hpaB; flavin reductase (NADH): hpaC.
- 2-Carboxy-2,5-dihydro-5-oxofuran-2-acetate <=> 2-Oxo-2,3-dihydrofuran-5-acetate. 2-Carboxy-2,5-dihydro-5-oxofuran-2-acetate <=> 2-Oxo-2,3-dihydrofuran-5-acetate + CO2 (R03470, EC 4.1.1.44). Catalysed by 4-carboxymuconolactone decarboxylase: YPZ3_1819, YPZ3_3135.
- 2',3'-Cyclic AMP <=> 3'-AMP. 2',3'-Cyclic AMP + H2O <=> 3'-AMP (R03537, EC 3.1.4.16). Catalysed by 2',3'-cyclic-nucleotide 2'-phosphodiesterase / 3'-nucleotidase: cpdB (YPZ3_3234).
- 3'-AMP <=> Adenosine. 3'-AMP + H2O <=> Adenosine + Orthophosphate (R01562, EC 3.1.3.6). Catalysed by 2',3'-cyclic-nucleotide 2'-phosphodiesterase / 3'-nucleotidase: cpdB; 5'/3'-nucleotidase: YPZ3_2957.
- 2',3'-Cyclic UMP <=> 3'-UMP. 2',3'-Cyclic UMP + H2O <=> 3'-UMP (R03538, EC 3.1.4.16). Catalysed by 2',3'-cyclic-nucleotide 2'-phosphodiesterase / 3'-nucleotidase: cpdB.
- 3'-UMP <=> Uridine. 3'-UMP + H2O <=> Uridine + Orthophosphate (R01877, EC 3.1.3.6). Catalysed by 2',3'-cyclic-nucleotide 2'-phosphodiesterase / 3'-nucleotidase: cpdB; 5'/3'-nucleotidase: YPZ3_2957.
- Carbamate <=> Carbamoyl phosphate. ATP + Carbamate <=> ADP + Carbamoyl phosphate (R01395, EC 6.3.5.5). Catalysed by carbamoyl-phosphate synthase large subunit: carB; carbamoyl-phosphate synthase small subunit: carA.
- D-Allose 6-phosphate <=> D-Allulose 6-phosphate (R09030, EC 5.3.1.6). Catalysed by ribose 5-phosphate isomerase B: rpiB.
- L-Selenocysteine <=> L-Alanine + Hydrogen selenide. L-Selenocysteine + Reduced acceptor <=> Hydrogen selenide + L-Alanine + Acceptor (R03599, EC 4.4.1.16). Catalysed by cysteine desulfurase / selenocysteine lyase: YPZ3_1486.
- Hydrogen selenide <=> Selenophosphoric acid. ATP + Hydrogen selenide + H2O <=> AMP + Selenophosphoric acid + Orthophosphate (R03595, EC 2.7.9.3). Catalysed by selenide, water dikinase: selD (YPZ3_1680).
- Selenophosphoric acid <=> L-Selenocysteinyl-tRNA(Sec). L-Seryl-tRNA(Sec) + Selenophosphoric acid <=> L-Selenocysteinyl-tRNA(Sec) + Orthophosphate (R08219, EC 2.9.1.1). Catalysed by L-seryl-tRNA(Ser) seleniumtransferase: selA (YPZ3_3476).
- Linoleate <=> Phosphatidylcholine. Phosphatidylcholine + H2O <=> 1-Acyl-sn-glycero-3-phosphocholine + Linoleate (R07064, EC 3.1.1.4). Catalysed by phospholipase A1/A2: pldA.
- Glutaminyl-tRNA <=> L-Glutamine. ATP + L-Glutamine + tRNA(Gln) <=> AMP + Diphosphate + Glutaminyl-tRNA (R03652, EC 6.1.1.18). Catalysed by glutaminyl-tRNA synthetase: glnS (YPZ3_2323).
- 2-Dehydro-3-deoxy-L-fuconate <=> L-Fuconate. L-Fuconate <=> 2-Dehydro-3-deoxy-L-fuconate + H2O (R03688, EC 4.2.1.68). Catalysed by L-fuconate dehydratase: YPZ3_1431.
- Phylloquinone <=> Phylloquinol. Phylloquinone + NADH + H+ <=> Phylloquinol + NAD+ (R03816, EC 1.6.5.2). Catalysed by NAD(P)H dehydrogenase (quinone): YPZ3_1872; NAD(P)H dehydrogenase (quinone): YPZ3_2048.
- 2',3'-Cyclic CMP <=> 3'-CMP. 2',3'-Cyclic CMP + H2O <=> 3'-CMP (R03929, EC 3.1.4.16). Catalysed by 2',3'-cyclic-nucleotide 2'-phosphodiesterase / 3'-nucleotidase: cpdB.
- 3'-CMP <=> Cytidine. 3'-CMP + H2O <=> Cytidine + Orthophosphate (R02370, EC 3.1.3.6). Catalysed by 2',3'-cyclic-nucleotide 2'-phosphodiesterase / 3'-nucleotidase: cpdB; 5'/3'-nucleotidase: YPZ3_2957.
- 3-Hydroxyisovaleryl-CoA <=> 3-Methylcrotonyl-CoA. 3-Hydroxyisovaleryl-CoA <=> 3-Methylcrotonyl-CoA + H2O (R04137, EC 4.2.1.17). Catalysed by 3-hydroxyacyl-CoA dehydrogenase / enoyl-CoA hydratase / 3-hydroxybutyryl-CoA epimerase: faoA; 3-hydroxyacyl-CoA dehydrogenase / enoyl-CoA hydratase / 3-hydroxybutyryl-CoA epimerase / enoyl-CoA isomerase: fadB.
- Globoside <=> alpha-D-Galactosyl-(1->4)-beta-D-galactosyl-(1->4)-beta-D-glucosyl-(1<->1)-ceramide. alpha-D-Galactosyl-(1->4)-beta-D-galactosyl-(1->4)-beta-D-glucosyl-(1<->1)-ceramide + N-Acetyl-D-galactosamine <=> Globoside + H2O (R04184, EC 3.2.1.52). Catalysed by hexosaminidase: YPZ3_2326.
- alpha-D-Galactosyl-(1->4)-beta-D-galactosyl-(1->4)-beta-D-glucosyl-(1<->1)-ceramide <=> Lactosylceramide. alpha-D-Galactosyl-(1->4)-beta-D-galactosyl-(1->4)-beta-D-glucosyl-(1<->1)-ceramide + H2O <=> D-Galactose + Lactosylceramide (R03618, EC 3.2.1.22). Catalysed by alpha-galactosidase: YPZ3_1444.
- (2S,3S)-3-Hydroxy-2-methylbutanoyl-CoA <=> 2-Methylacetoacetyl-CoA. (2S,3S)-3-Hydroxy-2-methylbutanoyl-CoA + NAD+ <=> 2-Methylacetoacetyl-CoA + NADH + H+ (R04203, EC 1.1.1.35). Catalysed by 3-hydroxyacyl-CoA dehydrogenase / enoyl-CoA hydratase / 3-hydroxybutyryl-CoA epimerase: faoA; 3-hydroxyacyl-CoA dehydrogenase / enoyl-CoA hydratase / 3-hydroxybutyryl-CoA epimerase / enoyl-CoA isomerase: fadB.
- (2S,3S)-3-Hydroxy-2-methylbutanoyl-CoA <=> 2-Methylbut-2-enoyl-CoA. (2S,3S)-3-Hydroxy-2-methylbutanoyl-CoA <=> 2-Methylbut-2-enoyl-CoA + H2O (R04204, EC 4.2.1.17). Catalysed by 3-hydroxyacyl-CoA dehydrogenase / enoyl-CoA hydratase / 3-hydroxybutyryl-CoA epimerase: faoA; 3-hydroxyacyl-CoA dehydrogenase / enoyl-CoA hydratase / 3-hydroxybutyryl-CoA epimerase / enoyl-CoA isomerase: fadB.
- 4-Carboxy-4-hydroxy-2-oxoadipate <=> (1E)-4-Oxobut-1-ene-1,2,4-tricarboxylate. 4-Carboxy-4-hydroxy-2-oxoadipate <=> (1E)-4-Oxobut-1-ene-1,2,4-tricarboxylate + H2O (R04478, EC 4.2.1.83). Catalysed by 4-oxalomesaconate hydratase: YPZ3_0076.
- N-Acetyl-D-galactosaminyl-(N-acetylneuraminyl)-D-galactosyl-D-glucosylceramide <=> GM3. N-Acetyl-D-galactosaminyl-(N-acetylneuraminyl)-D-galactosyl-D-glucosylceramide + H2O <=> GM3 + N-Acetyl-D-galactosamine (R04586, EC 3.2.1.52). Catalysed by hexosaminidase: YPZ3_2326.
- 5-Hydroxykynurenamine <=> 5-Hydroxykynurenine. 5-Hydroxykynurenamine + CO2 <=> 5-Hydroxykynurenine (R04909, EC 4.1.1.28). Catalysed by aromatic-L-amino-acid/L-tryptophan decarboxylase: YPZ3_1100.
- L-Selenocysteine <=> L-Selenocystathionine. O-Phosphorylhomoserine + L-Selenocysteine <=> L-Selenocystathionine + Orthophosphate (R04944, EC 2.5.1.48). Catalysed by cystathionine gamma-synthase: YPZ3_0098.
- L-Selenocystathionine <=> Selenohomocysteine. L-Selenocystathionine + H2O <=> Selenohomocysteine + Ammonia + Pyruvate (R04941, EC 4.4.1.13). Catalysed by cysteine-S-conjugate beta-lyase: metC; cysteine-S-conjugate beta-lyase: YPZ3_2647.
- Selenohomocysteine <=> L-Selenomethionine. Selenohomocysteine + 5-Methyltetrahydropteroyltri-L-glutamate <=> L-Selenomethionine + Tetrahydropteroyltri-L-glutamate (R09365, EC 2.1.1.13, 2.1.1.14). Catalysed by 5-methyltetrahydrofolate--homocysteine methyltransferase: metH; 5-methyltetrahydropteroyltriglutamate--homocysteine methyltransferase: metE.
- L-Selenomethionine <=> Selenomethionyl-tRNA(Met). ATP + L-Selenomethionine + tRNA(Met) <=> AMP + Diphosphate + Selenomethionyl-tRNA(Met) (R04773, EC 6.1.1.10). Catalysed by methionyl-tRNA synthetase: YPZ3_1387.
- L-Selenocysteine <=> L-Selenocystathionine. O-Succinyl-L-homoserine + L-Selenocysteine <=> L-Selenocystathionine + Succinate (R04946, EC 2.5.1.48). Catalysed by cystathionine gamma-synthase: YPZ3_0098.
- GA2 <=> Lactosylceramide. GA2 + H2O <=> Lactosylceramide + N-Acetyl-D-galactosamine (R03492, EC 3.2.1.52). Catalysed by hexosaminidase: YPZ3_2326.
- 2',3'-Cyclic GMP <=> Guanosine 3'-phosphate. 2',3'-Cyclic GMP + H2O <=> Guanosine 3'-phosphate (R05135, EC 3.1.4.16). Catalysed by 2',3'-cyclic-nucleotide 2'-phosphodiesterase / 3'-nucleotidase: cpdB.
- Guanosine 3'-phosphate <=> Guanosine. Guanosine 3'-phosphate + H2O <=> Guanosine + Orthophosphate (R02148, EC 3.1.3.6). Catalysed by 2',3'-cyclic-nucleotide 2'-phosphodiesterase / 3'-nucleotidase: cpdB; 5'/3'-nucleotidase: YPZ3_2957.
- trans-3-Chloroallyl aldehyde <=> trans-3-Chloro-2-propene-1-ol. trans-3-Chloro-2-propene-1-ol + NAD+ <=> trans-3-Chloroallyl aldehyde + NADH + H+ (R05233, EC 1.1.1.1). Catalysed by S-(hydroxymethyl)glutathione dehydrogenase / alcohol dehydrogenase: adhC; acetaldehyde dehydrogenase / alcohol dehydrogenase: adhE; alcohol dehydrogenase: YPZ3_0282.
- cis-3-Chloroallyl aldehyde <=> cis-3-Chloro-2-propene-1-ol. cis-3-Chloro-2-propene-1-ol + NAD+ <=> cis-3-Chloroallyl aldehyde + NADH + H+ (R05234, EC 1.1.1.1). Catalysed by S-(hydroxymethyl)glutathione dehydrogenase / alcohol dehydrogenase: adhC; acetaldehyde dehydrogenase / alcohol dehydrogenase: adhE; alcohol dehydrogenase: YPZ3_0282.
- cis-2-Chloro-4-carboxymethylenebut-2-en-1,4-olide <=> 2-Chloromaleylacetate. cis-2-Chloro-4-carboxymethylenebut-2-en-1,4-olide + H2O <=> 2-Chloromaleylacetate (R05511, EC 3.1.1.45). Catalysed by carboxymethylenebutenolidase: YPZ3_3344.
- D-Arabitol <=> D-Xylulose. D-Arabitol + NAD+ <=> D-Xylulose + NADH + H+ (R05604, EC 1.1.1.11). Catalysed by D-arabinitol 4-dehydrogenase: dalD.
- Reduced riboflavin <=> Riboflavin. Reduced riboflavin + NADP+ <=> Riboflavin + NADPH + H+ (R05707, EC 1.5.1.41). Catalysed by NAD(P)H-flavin reductase: fadI.
- L-Allothreonine <=> Glycine. L-Allothreonine <=> Glycine + Acetaldehyde (R06171, EC 4.1.2.48). Catalysed by threonine aldolase: ltaA.
- (R,R)-Tartaric acid <=> 2-Hydroxy-3-oxosuccinate. (R,R)-Tartaric acid + NAD+ <=> 2-Hydroxy-3-oxosuccinate + NADH + H+ (R06180, EC 1.1.1.93). Catalysed by tartrate dehydrogenase/decarboxylase / D-malate dehydrogenase: YPZ3_2138.
- 1-(1-Alkenyl)-sn-glycero-3-phosphoethanolamine <=> O-1-Alk-1-enyl-2-acyl-sn-glycero-3-phosphoethanolamine. O-1-Alk-1-enyl-2-acyl-sn-glycero-3-phosphoethanolamine + H2O <=> 1-(1-Alkenyl)-sn-glycero-3-phosphoethanolamine + Carboxylate (R07379, EC 3.1.1.4). Catalysed by phospholipase A1/A2: pldA.
- (R)-Lipoate <=> Lipoyl-AMP. ATP + (R)-Lipoate <=> Diphosphate + Lipoyl-AMP (R07770, EC 6.3.1.20). Catalysed by lipoate---protein ligase: lplA.
- 4-Fluoromuconolactone <=> 2-Maleylacetate. 4-Fluoromuconolactone + H2O <=> 2-Maleylacetate + Hydrofluoric acid (R08121, EC 3.1.1.45). Catalysed by carboxymethylenebutenolidase: YPZ3_3344.
- N-Acetyl-D-galactosamine <=> N-Acetyl-D-galactosamine 6-phosphate. N-Acetyl-D-galactosamine + Protein N(pi)-phospho-L-histidine <=> N-Acetyl-D-galactosamine 6-phosphate + Protein histidine (R08366, EC 2.7.1.-). Catalysed by N-acetylgalactosamine PTS system EIIA component: YPZ3_0876; N-acetylgalactosamine PTS system EIIB component: manX (YPZ3_0879); N-acetylgalactosamine PTS system EIIC component: YPZ3_0878; N-acetylgalactosamine PTS system EIID component: YPZ3_0877.
- N-Acetyl-D-galactosamine 6-phosphate <=> D-Galactosamine 6-phosphate. N-Acetyl-D-galactosamine 6-phosphate + H2O <=> D-Galactosamine 6-phosphate + Acetate (R05168, EC 3.5.1.-). Catalysed by N-acetylgalactosamine-6-phosphate deacetylase: YPZ3_0875.
- D-Galactosamine <=> D-Galactosamine 6-phosphate. D-Galactosamine + Protein N(pi)-phospho-L-histidine <=> D-Galactosamine 6-phosphate + Protein histidine (R08367, EC 2.7.1.-). Catalysed by N-acetylgalactosamine PTS system EIIA component: YPZ3_0876.
- FADH2 <=> FAD. FADH2 + NAD+ <=> FAD + NADH + H+ (R09748, EC 1.5.1.36). Catalysed by flavin reductase (NADH): hpaC.
- Reduced riboflavin <=> Riboflavin. Reduced riboflavin + NAD+ <=> Riboflavin + NADH + H+ (R09750, EC 1.5.1.36, 1.5.1.41). Catalysed by flavin reductase (NADH): hpaC; NAD(P)H-flavin reductase: fadI.
- 1D-chiro-Inositol <=> 1-Keto-D-chiro-inositol. 1D-chiro-Inositol + NAD+ <=> 1-Keto-D-chiro-inositol + NADH + H+ (R09951, EC 1.1.1.369). Catalysed by myo-inositol 2-dehydrogenase / D-chiro-inositol 1-dehydrogenase: YPZ3_2278, YPZ3_2279.
- Linamarin <=> Acetone cyanohydrin. Linamarin + H2O <=> Acetone cyanohydrin + beta-D-Glucose (R10040, EC 3.2.1.21). Catalysed by beta-glucosidase: YPZ3_0587, bglB.
- Biotin sulfoxide <=> Biotin. Biotin sulfoxide + NADPH + H+ <=> Biotin + NADP+ + H2O (R10127, EC 1.-.-.-). Catalysed by biotin/methionine sulfoxide reductase: bisC (YPZ3_0911).
- 2-Dehydro-3-deoxy-L-fuconate <=> 2,4-Diketo-3-deoxy-L-fuconate. 2-Dehydro-3-deoxy-L-fuconate + NAD+ <=> 2,4-Diketo-3-deoxy-L-fuconate + NADH + H+ (R10690, EC 1.1.1.434). Catalysed by 2-dehydro-3-deoxy-L-fuconate 4-dehydrogenase: YPZ3_1429.
- (S)-2-Aminobutanoate <=> 2-Oxobutanoate. (S)-2-Aminobutanoate + 2-Oxoglutarate <=> 2-Oxobutanoate + L-Glutamate (R10991, EC 2.6.1.42). Catalysed by branched-chain amino acid aminotransferase: ilvE.
- (S)-2-Aminobutanoate <=> gamma-L-Glutamyl-L-2-aminobutyrate. ATP + L-Glutamate + (S)-2-Aminobutanoate <=> ADP + Orthophosphate + gamma-L-Glutamyl-L-2-aminobutyrate (R10993, EC 6.3.2.2). Catalysed by glutamate---cysteine ligase: gshA.
- gamma-L-Glutamyl-L-2-aminobutyrate <=> Ophthalmate. ATP + gamma-L-Glutamyl-L-2-aminobutyrate + Glycine <=> ADP + Orthophosphate + Ophthalmate (R10994, EC 6.3.2.3). Catalysed by glutathione synthase: gshB.
- (R)-Lipoate <=> Enzyme N6-(lipoyl)lysine. ATP + (R)-Lipoate + [Lipoyl-carrier protein]-L-lysine <=> Protein N6-(lipoyl)lysine + AMP + Diphosphate (R11143, EC 6.3.1.20). Catalysed by lipoate---protein ligase: lplA.
- Acyl-[acyl-carrier protein] <=> Acyl phosphate. Acyl-[acyl-carrier protein] + Orthophosphate <=> Acyl phosphate + Acyl-carrier protein (R12240, EC 2.3.1.274). Catalysed by phosphate acyltransferase: YPZ3_2092.
- (R)-Lipoate <=> Lipoylprotein. ATP + (R)-Lipoate + Glycine cleavage system H <=> Lipoylprotein + AMP + Diphosphate (R12433, EC 6.3.1.20). Catalysed by lipoate---protein ligase: lplA.
- Dihydrolipoate <=> Dihydrolipoyl-AMP. ATP + Dihydrolipoate <=> Dihydrolipoyl-AMP + Diphosphate (R12434). Catalysed by lipoate---protein ligase: lplA.
- Daidzin <=> Daidzein. Daidzin + H2O <=> Daidzein + beta-D-Glucose (R13051, EC 3.2.1.21). Catalysed by beta-glucosidase: YPZ3_0587, bglB.
- Acyl-[acyl-carrier protein] + Malonyl-[acyl-carrier protein] <=> 3-Oxoacyl-[acyl-carrier protein] + CO2 + Acyl-carrier protein (R02768, EC 2.3.1.179, 2.3.1.41). Catalysed by 3-oxoacyl-[acyl-carrier-protein] synthase I: YPZ3_1326, fabB; 3-oxoacyl-[acyl-carrier-protein] synthase II: fabF, YPZ3_2088.

Other genes on the map:
- atpB (YPZ3_3540): ATP synthase F0, A subunit [K02108]
- atpF (YPZ3_3539): ATP synthase subunit B [K02109]
- atpA (YPZ3_3537): ATP synthase subunit A [K02111; EC 7.1.2.2, 7.2.2.1]
- YPZ3_3535: ATP synthase beta subunit protein [K02112; EC 7.1.2.2, 7.2.2.1]
- atpH (YPZ3_3538): ATP synthase subunit D [K02113]
- atpC (YPZ3_3534): ATP synthase subunit epsilon [K02114]
- atpG (YPZ3_3536): ATP synthase subunit C [K02115]
- YPZ3_2786: cytochrome O ubiquinol oxidase subunit III [K02299]
- cyoD (YPZ3_2787): cytochrome O ubiquinol oxidase subunit CyoD [K02300]
- nagB (YPZ3_2320): glucosamine-6-phosphate deaminase [K02564; EC 3.5.99.6]
- rfaC (YPZ3_0051): lipopolysaccharide heptosyltransferase-1 [K02841; EC 2.4.99.23]
- rfaF (YPZ3_0052): ADP-heptose--LPS heptosyltransferase II [K02843; EC 2.4.99.24]
- YPZ3_0408: putative lipopolysaccharide heptosyltransferase III [K02849; EC 2.4.99.25]
- ftsI (YPZ3_0527): penicillin-binding protein 3 [K03587; EC 3.4.16.4]
- mtgA (YPZ3_3215): monofunctional biosynthetic peptidoglycan transglycosylase [K03814; EC 2.4.99.28]
- YPZ3_2072: NADH dehydrogenase [K03885; EC 1.6.5.9]
- mrcB (YPZ3_2990): penicillin-binding protein 1b [K05365; EC 2.4.99.28, 3.4.16.4]
- mrcA (YPZ3_0124): penicillin-binding protein [K05366; EC 2.4.99.28, 3.4.16.4]
- YPZ3_2521: hypothetical protein [K05367; EC 2.4.99.28]
- pbpA (YPZ3_2298): penicillin-binding protein 2 [K05515; EC 3.4.16.4]
- YPZ3_1208: D-alanyl-D-alanine carboxypeptidase [K07258; EC 3.4.16.4]
- dacA (YPZ3_2295): putative penicillin-binding protein 5 [K07258; EC 3.4.16.4]
- dacB (YPZ3_3254): penicillin-binding protein 4 precursor [K07259; EC 3.4.16.4, 3.4.21.-]
- YPZ3_2272: hypothetical protein [K12551; EC 2.4.99.28]
- YPZ3_3071: hypothetical protein [K24843]
- YPZ3_1745: putative fumarylacetoacetate hydrolase family protein [K29029; EC 5.3.2.2]

Modules complete in this genome:
- Valine/isoleucine biosynthesis, pyruvate => valine / 2-oxobutanoate => isoleucine (M00019)
- Serine biosynthesis, glycerate-3P => serine (M00020)
- Cysteine biosynthesis, serine => cysteine (M00021)
- Shikimate pathway, phosphoenolpyruvate + erythrose-4P => chorismate (M00022)
- Tryptophan biosynthesis, chorismate => tryptophan (M00023)
- Phenylalanine biosynthesis, chorismate => phenylpyruvate => phenylalanine (M00024)
- Tyrosine biosynthesis, chorismate => HPP => tyrosine (M00025)
- Riboflavin biosynthesis, plants and bacteria, GTP => riboflavin/FMN/FAD (M00125)
- Tetrahydrofolate biosynthesis, GTP => THF (M00126)
- Fumarate reductase, prokaryotes (M00150)
- Histidine biosynthesis, PRPP => histidine (M00026)
- Ornithine biosynthesis, glutamate => ornithine (M00028)
- De novo purine biosynthesis, PRPP + glutamine => IMP (M00048)
- Adenine ribonucleotide biosynthesis, IMP => ADP,ATP (M00049)
- Guanine ribonucleotide biosynthesis, IMP => GDP,GTP (M00050)
- De novo pyrimidine biosynthesis, glutamine (+ PRPP) => UMP (M00051)
- Pyrimidine ribonucleotide biosynthesis, UMP => UDP/UTP,CDP/CTP (M00052)
- Deoxyribonucleotide biosynthesis, ADP/GDP/CDP/UDP => dATP/dGTP/dCTP/dUTP (M00053)
- beta-Oxidation, acyl-CoA synthesis (M00086)
- Glucuronate degradation, glucuronate => pyruvate + glyceraldehyde-3P (M00061)
- CMP-KDO biosynthesis, ribulose-5P => CMP-KDO (M00063)
- ADP-LDmanHep biosynthesis, sedoheptulose-7P => ADP-LDmanHep (M00064)
- NADH:quinone oxidoreductase, prokaryotes (M00144)
- Citrate cycle, first carbon oxidation, oxaloacetate => 2-oxoglutarate (M00010)
- Citrate cycle, second carbon oxidation, 2-oxoglutarate => oxaloacetate (M00011)
- Glyoxylate cycle (M00012)
- Glycolysis, core module involving three-carbon compounds (M00002)
- Gluconeogenesis, oxaloacetate => fructose-6P (M00003)
- Pentose phosphate pathway (Pentose phosphate cycle) (M00004)
- PRPP biosynthesis, ribose-5P => PRPP (M00005)
- Pentose phosphate pathway, oxidative phase, glucose-6P => ribulose-5P (M00006)
- Glycolysis (Embden-Meyerhof pathway), glucose => pyruvate (M00001)
- NAD biosynthesis, aspartate => quinolinate => NAD (M00115)
- Menaquinone biosynthesis, chorismate (+ polyprenyl-PP) => menaquinol (M00116)
- Ubiquinone biosynthesis, prokaryotes, chorismate (+ polyprenyl-PP) => ubiquinol (M00117)
- Glutathione biosynthesis, glutamate => glutathione (M00118)
- Pantothenate biosynthesis, valine/L-aspartate => pantothenate (M00119)
- Pentose phosphate pathway, non-oxidative phase, fructose-6P => ribose-5P (M00007)
- Entner-Doudoroff pathway, glucose-6P => glyceraldehyde-3P + pyruvate (M00008)
- Citrate cycle (TCA cycle, Krebs cycle) (M00009)
- Proline biosynthesis, glutamate => proline (M00015)
- Lysine biosynthesis, succinyl-DAP pathway, aspartate => lysine (M00016)
- Methionine biosynthesis, aspartate => homoserine => methionine (M00017)
- Threonine biosynthesis, aspartate => homoserine => threonine (M00018)
- Coenzyme A biosynthesis, pantothenate => CoA (M00120)
- Biotin biosynthesis, pimeloyl-ACP/CoA => biotin (M00123)
- Pyridoxal phosphate biosynthesis, erythrose-4P => pyridoxal-P (M00124)
- Assimilatory sulfate reduction, sulfate => H2S (M00176)
- Homoprotocatechuate degradation, homoprotocatechuate => 2-oxohept-3-enedioate (M00533)
- UDP-Glc biosynthesis, Glc => UDP-Glc (M00549)
- Betaine biosynthesis, choline => betaine (M00555)
- Glycine cleavage system (M00621)
- Galactose degradation, Leloir pathway, galactose => alpha-D-glucose-1P (M00632)
- Und-P-alpha-L-Ara4N biosynthesis, UDP-Glc => UDP-L-Ara4FN => Und-P-alpha-L-Ara4N (M00761)
- Cytochrome o ubiquinol oxidase (M00417)
- UDP-Gal biosynthesis, Gal => UDP-Gal (M00554)
- Dissimilatory nitrate reduction, nitrate => ammonia (M00530)
- Isoleucine biosynthesis, threonine => 2-oxobutanoate => isoleucine (M00570)
- Galacturonate degradation, bacteria, galacturonate => pyruvate + glyceraldehyde-3P (M00631)
- Phosphate acetyltransferase-acetate kinase pathway, acetyl-CoA => acetate (M00579)
- Leucine biosynthesis, 2-oxoisovalerate => 2-oxoisocaproate (M00432)
- Fatty acid biosynthesis, initiation (M00082)
- Fatty acid biosynthesis, elongation (M00083)
- CAM (Crassulacean acid metabolism), dark (M00168)
- Pyruvate oxidation, pyruvate => acetyl-CoA (M00307)
- beta-Oxidation (M00087)
- Phosphatidylethanolamine (PE) biosynthesis, PA => PS => PE (M00093)
- Arginine biosynthesis, ornithine => arginine (M00844)
- Siroheme biosynthesis, glutamyl-tRNA => siroheme (M00846)
- Glycogen degradation, glycogen => glucose-6P (M00855)
- Glycogen biosynthesis, glucose-1P => glycogen/starch (M00854)
- Lipoic acid biosynthesis, plants and bacteria, octanoyl-ACP => dihydrolipoyl-E2/H (M00881)
- Molybdenum cofactor biosynthesis, GTP => molybdenum cofactor (M00880)
- Pyrimidine deoxyribonucleotide biosynthesis, UDP => dTTP (M00938)
- Proline degradation, proline => glutamate (M00970)
- UDP-GlcNAc biosynthesis, prokaryotes, Fru-6P => UDP-GlcNAc (M00909)
- Aerobactin biosynthesis, lysine => aerobactin (M00918)
- Ubiquinone biosynthesis, O2-independent, prokaryotes, chorismate (+ polyprenyl-PP) => ubiquinol (M00989)
- UDP-MurNAc biosynthesis, Fru-6P => UDP-MurNAc (M00995)
- GDP-L-Fuc biosynthesis, GDP-Man => GDP-L-Fuc (M01016)
- Deferoxamine biosynthesis, lysine => deferoxamine E/B (M01053)
- PreQ1 biosynthesis, GTP => 7-Aminomethyl-7-deazaguanine (M00988)
- UDP-ManNAcA biosynthesis, UDP-GlcNAc => UDP-ManNAcA (M01014)
- dTDP-D-Fuc4NAc biosynthesis, Glc-1P => dTDP-D-Fuc4NAc (M01025)
- GDP-Man biosynthesis, Fru-6P => GDP-Man (M01000)

Related pathways:
- Glycolysis / Gluconeogenesis; Citrate cycle (TCA cycle); Pentose phosphate pathway; Pentose and glucuronate interconversions; Fructose and mannose metabolism; Galactose metabolism; Ascorbate and aldarate metabolism; Fatty acid biosynthesis; Fatty acid degradation; Mycolic acid biosynthesis; Ubiquinone and other terpenoid-quinone biosynthesis; Oxidative phosphorylation; Arginine biosynthesis; Purine metabolism; Pyrimidine metabolism; Alanine, aspartate and glutamate metabolism; Glycine, serine and threonine metabolism; Monobactam biosynthesis; Cysteine and methionine metabolism; Valine, leucine and isoleucine degradation; Valine, leucine and isoleucine biosynthesis; Lysine biosynthesis; Lysine degradation; Arginine and proline metabolism; Carbapenem biosynthesis; Histidine metabolism; Tyrosine metabolism; Phenylalanine metabolism; Chlorocyclohexane and chlorobenzene degradation; Benzoate degradation; Fluorobenzoate degradation; Tryptophan metabolism; Phenylalanine, tyrosine and tryptophan biosynthesis; Novobiocin biosynthesis; beta-Alanine metabolism; Taurine and hypotaurine metabolism; Phosphonate and phosphinate metabolism; Selenocompound metabolism; Cyanoamino acid metabolism; D-Amino acid metabolism; Glutathione metabolism; Starch and sucrose metabolism; Other glycan degradation; Amino sugar and nucleotide sugar metabolism; Streptomycin biosynthesis; Polyketide sugar unit biosynthesis; Acarbose and validamycin biosynthesis; Lipopolysaccharide biosynthesis; Biosynthesis of various nucleotide sugars; O-Antigen repeat unit biosynthesis; Exopolysaccharide biosynthesis; Peptidoglycan biosynthesis; Teichoic acid biosynthesis; Glycerolipid metabolism; Inositol phosphate metabolism; Glycerophospholipid metabolism; Ether lipid metabolism; alpha-Linolenic acid metabolism; Sphingolipid metabolism; Pyruvate metabolism; Toluene degradation; Chloroalkane and chloroalkene degradation; Naphthalene degradation; Glyoxylate and dicarboxylate metabolism; Nitrotoluene degradation; Propanoate metabolism; Butanoate metabolism; C5-Branched dibasic acid metabolism; One carbon pool by folate; Methane metabolism; Carbon fixation by Calvin cycle; Other carbon fixation pathways; Thiamine metabolism; Riboflavin metabolism; Vitamin B6 metabolism; Nicotinate and nicotinamide metabolism; Pantothenate and CoA biosynthesis; Biotin metabolism; Lipoic acid metabolism; Folate biosynthesis; Porphyrin metabolism; Terpenoid backbone biosynthesis; Pinene, camphor and geraniol degradation; Nitrogen metabolism; Sulfur metabolism; Caprolactam degradation; Degradation of flavonoids; Biosynthesis of various siderophores; Steroid degradation; Biosynthesis of various plant secondary metabolites; Biosynthesis of unsaturated fatty acids; Biosynthesis of siderophore group nonribosomal peptides
